One subsystem of 34062.31 (emmamglass/Bacterial_Pathogens_GENRE_Database), a genome-scale metabolic model of Faucicola osloensis: 14 reactions and 15 genes.
The model file names no subsystems; reactions are grouped by the subsystem or pathway that their identifiers have in BiGG, VMH, KEGG or MetaCyc, so a group may be only a fragment of its pathway.
The model names genes by KEGG entries, such as cjz:M635_02805. These are probably homologs, not this organism's own genes.

reaction | equation | compartment | EC | gene rule | PMID
D-Glycero-Alpha-D-Manno-Heptose 1,7-Bisphosphate 7-Phosphohydrolase | (5R)-5-[(1R)-1-hydroxy-2-(phosphonatooxy)ethyl]-1-O-phosphonato-alpha-D-lyxopyranose + H2O <-> 1-O-phosphonato-D-glycero-alpha-D-manno-heptopyranose + Phosphate | cytosol | 3.1.3.83 | cjz:M635_02805 | -
D-Glycero-Beta-D-Manno-Heptose 1,7-Bisphosphate 7-Phosphohydrolase | D-Glycero-D-manno-heptose1-7-bisphosphate + H2O <-> D-Glycero-D-manno-heptose1-phosphate + Phosphate | cytosol | 3.1.3.82 | cjz:M635_02805 | -
2-Dehydro-3-deoxy-D-octonate-8-phosphate | D-Arabinose5-phosphate + H2O + Phosphoenolpyruvate -> Phosphate + 3-Deoxy-D-manno-octulosonate8-phosphate | cytosol | 2.5.1.55, 4.1.2.16 | mos:AXE82_08860 | -
3-Deoxy-Manno-Octulosonate-8-Phosphatase | 3-Deoxy-D-manno-octulosonate8-phosphate + H2O -> Phosphate + KDO | cytosol | 3.1.3.45 | mos:AXE82_10345 | -
CTP:3-deoxy-D-manno-octulosonate cytidylyltransferase | CTP + KDO -> CMP-KDO + PPi + H+ | cytosol | 2.7.7.38 | mos:AXE82_01440 | -
Cmp-3-Deoxy-D-Manno-Oct-2-Ulosonate:(Kdo)-Lipid Iva 3-Deoxy-D-Manno-Oct-2-Ulosonate Transferase | KDO-lipid IV(A) + CMP-KDO <-> kdo2-lipid iva + CMP + H+ | cytosol | 2.4.99.13 | mos:AXE82_10460 | -
LAUROYLACYLTRAN-RXN | kdo2-lipid iva + Dodecanoyl-ACP <-> Lauroyl-KDO2-lipid IV(A) + ACP | cytosol | 2.3.1.-, 2.3.1.241 | mos:AXE82_10125 or mos:AXE82_00355 | -
(3R)-3-Hydroxymyristoyl-[Acyl-Carrier Protein]:Udp-3-O-[(3R)-3-Hydroxymyristoyl]-Alpha-D-Glucosamine N-Acetyltransferase | UDP-2,3-bis(3-hydroxytetradecanoyl)glucosamine + ACP <-> UDP-3-O-(beta-hydroxymyristoyl)-D-glucosamine + HMA | cytosol | 2.3.1.191 | mos:AXE82_00690 | -
LpxC deacetylase | UDP-3-O-(beta-hydroxymyristoyl)-N-acetylglucosamine + H2O <-> Acetate + UDP-3-O-(beta-hydroxymyristoyl)-D-glucosamine | cytosol | 3.5.1.108 | mos:AXE82_08550 | -
(R)-3-Hydroxytetradecanoly-[Acyl-Carrier-Protein]:Udp-N-Acetyl-Glucosamine 3-O-(3-Hydroxytetradecanoyl)Transferase | UDP-N-acetylglucosamine + H+ + HMA <-> UDP-3-O-(beta-hydroxymyristoyl)-N-acetylglucosamine + ACP | cytosol | 2.3.1.129 | amyb:BKN51_35145 or mos:AXE82_00700 | -
Cmp-3-Deoxy-D-Manno-Oct-2-Ulosonate:Lipid Iva 3-Deoxy-D-Manno-Oct-2-Ulosonate Transferase | Lipid IV(A) + CMP-KDO <-> KDO-lipid IV(A) + CMP + H+ | cytosol | 2.4.99.12 | mos:AXE82_10460 | -
Udp-2,3-Diacylglucosamine Pyrophosphatase | H2O + UDP-2,3-bis(3-hydroxytetradecanoyl)glucosamine -> 2 H+ + UMP + Lipid X | cytosol | 3.6.1.54 | mos:AXE82_00975 | -
Udp-2,3-Bis(3-Hydroxytetradecanoyl)Glucosamine:2,3-Bis-(3-Hydroxytetradecanoyl)-Alpha-D-Glucosaminyl-1-Phosphate 2,3-Bis(3-Hydroxytetradecanoyl)-Glucosaminyltransferase | Lipid X + UDP-2,3-bis(3-hydroxytetradecanoyl)glucosamine <-> Lipid A disaccharide + UDP | cytosol | 2.4.1.182 | mos:AXE82_00900 | -
Lipid-A 4'-Kinase | ATP + Lipid A disaccharide <-> ADP + H+ + Lipid IV(A) | cytosol | 2.7.1.130 | paeu:BN889_03330 or mos:AXE82_01435 | -

Subsystem: Lipopolysaccharide biosynthesis